acIII-FNE-F8 (celawson87/reverseEcology): Nicotinate and nicotinamide metabolism
Organism: an organism or community that the file does not name
11 reactions and 12 genes.
The model file names no subsystems; reactions are grouped by the subsystem or pathway that their identifiers have in BiGG, VMH, KEGG or MetaCyc, so a group may be only a fragment of its pathway.

1. L-aspartate oxidase (rxn00338_c), EC 1.4.3.16
   O2 + L-Aspartate => H2O2 + H+ + Iminoaspartate  (cytosol)
   Genes: acIII-FNE-F8_CDS_4328

2. quinolinate synthase (rxn02988_c), EC 2.5.1.72
   Glycerone-phosphate + Iminoaspartate => 2 H2O + Phosphate + H+ + Quinolinate  (cytosol)
   Genes: acIII-FNE-F8_CDS_4327

3. Nicotinate-nucleotide:pyrophosphate phosphoribosyltransferase (rxn02402_c), EC 2.4.2.19
   2 H+ + PRPP + Quinolinate => CO2 + PPi + Nicotinate ribonucleotide  (cytosol)
   Genes: acIII-FNE-F8_CDS_4329

4. ATP:nicotinamide-nucleotide adenylyltransferase (rxn02155_c), EC 2.7.7.1, 2.7.7.18
   ATP + Nicotinate ribonucleotide <=> PPi + Deamido-NAD  (cytosol)
   Genes: acIII-FNE-F8_CDS_4164

5. Deamino-NAD+:ammonia ligase (AMP-forming) (rxn00138_c), EC 6.3.1.5, 6.3.5.1
   ATP + NH3 + Deamido-NAD => NAD + PPi + AMP  (cytosol)
   Genes: acIII-FNE-F8_CDS_3513

6. Nicotinate D-ribonucleotide:pyrophosphate phosphoribosyltransferase (rxn01265_c), EC 2.4.2.11
   PPi + Nicotinate ribonucleotide <=> H+ + PRPP + Niacin  (cytosol)
   Genes: acIII-FNE-F8_CDS_4181

7. Nicotinate D-ribonucleoside:orthophosphate ribosyltransferase (rxn01647_c), EC 2.4.2.1
   Phosphate + Nicotinate D-ribonucleoside <=> Niacin + Ribose 1-phosphate  (cytosol)
   Genes: acIII-FNE-F8_CDS_4529

8. N-Ribosylnicotinamide:orthophosphate ribosyltransferase (rxn01646_c), EC 2.4.2.1
   Phosphate + N-Ribosylnicotinamide <=> Nicotinamide + Ribose 1-phosphate  (cytosol)
   Genes: acIII-FNE-F8_CDS_4529

9. Nicotinamide amidohydrolase (rxn00938_c), EC 3.5.1.19, 3.5.1.4
   H2O + Nicotinamide => NH3 + Niacin  (cytosol)
   Genes: acIII-FNE-F8_CDS_4567

10. NADPH:NAD+ oxidoreductase (B-specific) (rxn00083_c), EC 1.6.1.1, 1.6.1.2, 1.6.1.3
   NAD + NADPH <=> NADH + NADP  (cytosol)
   Genes: (acIII-FNE-F8_CDS_2720 or acIII-FNE-F8_CDS_2719) or acIII-FNE-F8_CDS_2718

11. ATP:NAD+ 2'-phosphotransferase (rxn00077_c), EC 2.7.1.23
   ATP + NAD <=> NADP + ADP  (cytosol)
   Genes: acIII-FNE-F8_CDS_4830

Genes: acIII-FNE-F8_CDS_4327, acIII-FNE-F8_CDS_4164, acIII-FNE-F8_CDS_4567, acIII-FNE-F8_CDS_3513, acIII-FNE-F8_CDS_4328, acIII-FNE-F8_CDS_4529, acIII-FNE-F8_CDS_4181, acIII-FNE-F8_CDS_2720, acIII-FNE-F8_CDS_2719, acIII-FNE-F8_CDS_2718, acIII-FNE-F8_CDS_4329, acIII-FNE-F8_CDS_4830